Pentose and glucuronate interconversions in Lactobacillus rhamnosus LRHMDP2
Subsystem of AGORA2 Lactobacillus rhamnosus LRHMDP2, a genome-scale metabolic model of Lactobacillus rhamnosus LRHMDP2, version 2.01. It holds 23 reactions and 37 genes.
Reactions are grouped by the subsystem they have in other AGORA2 strains.

reaction | equation | compartment | EC | gene rule | PMID
arabinose-5-phosphate isomerase | D-ribulose 5-phosphate(2-) ⇌ D-Arabinose 5-phosphate | cytoplasm | 5.3.1.13 | LRHMDP2_RS07270 | -
D-Arabinonate hydro-lyase | D-Arabinonate ⇌ 2-Dehydro-3-deoxy-D-xylonate + Water | cytoplasm | - | WP_005714981.1 | -
L-arabinitol:NADP oxidoreductase | L-arabinitol + Nicotinamide adenine dinucleotide phosphate ⇌ L-arabinose + proton + Nicotinamide adenine dinucleotide phosphate - reduced | cytoplasm | 1.1.1.21 | LRHMDP2_RS01840 | -
L-arabinose isomerase | L-arabinose ⇌ L-Ribulose | cytoplasm | 5.3.1.4 | LRHMDP2_RS13010 or WP_005714813.1 | -
2-deoxy-D-gluconate 3-dehydrogenase | 2-Deoxy-D-gluconate + Nicotinamide adenine dinucleotide ⇌ 3-Dehydro-2-deoxy-D-gluconate + proton + Nicotinamide adenine dinucleotide - reduced | cytoplasm | - | LRHMDP2_RS07275 or kduD | -
D ribose aldose ketose isomerase | D-ribose ⇌ D-ribulose | cytoplasm | - | LRHMDP2_RS04705 or WP_005716398.1 | -
GDP-L-galactose phosphorylase | hydrogenphosphate + GDP-L-galactose ⇌ D-galactopyranose 1-phosphate + GDP + proton | cytoplasm | - | WP_005715644.1 | -
D-Galactono-1,4-lactone hydroxyacylhydrolase | gamma-D-Galactonolactone + Water ⇌ D-Galactonate + proton | cytoplasm | - | WP_005717173.1 | -
ATP:D-galacturonate 1-phosphotransferase | ATP + D-Galacturonate ⇌ ADP + D-Galacturonate 1-phosphate | cytoplasm | - | WP_005715507.1 or WP_005717254.1 | -
glucuronate isomerase (D-glucuronate) | D-glucuronate ⇌ D-Fructuronate | cytoplasm | 5.3.1.12 | WP_005710810.1 or LRHMDP2_RS04520 | -
Mannonate oxidoreductase | D-Mannonate + Nicotinamide adenine dinucleotide ⇌ D-Fructuronate + proton + Nicotinamide adenine dinucleotide - reduced | cytoplasm | 1.1.1.57 | LRHMDP2_RS04530 | -
glucuronate isomerase (D-galacturonate) | D-Galacturonate ⇌ D-Tagaturonate | cytoplasm | 5.3.1.12 | LRHMDP2_RS04520 or WP_005710810.1 | -
D-mannonate hydrolyase | D-Mannonate → 2-Dehydro-3-deoxy-D-gluconate + Water | cytoplasm | 4.2.1.8 | LRHMDP2_RS04525 or WP_005716440.1 | -
2-dehydro-3-deoxygluconokinase | 2-Dehydro-3-deoxy-D-gluconate + ATP → 2-Dehydro-3-deoxy-D-gluconate 6-phosphate + ADP + proton | cytoplasm | 2.7.1.178, 2.7.1.45 | WP_005717667.1 or LRHMDP2_RS04515 or LRHMDP2_RS12830 or LRHMDP2_RS11590 | -
2-deoxy-D-gluconate 3-dehydrogenase | 2-Dehydro-3-deoxy-D-gluconate + Nicotinamide adenine dinucleotide ⇌ 2,5-Diketo-3-deoxy-D-gluconate + proton + Nicotinamide adenine dinucleotide - reduced | cytoplasm | - | LRHMDP2_RS07275 or kduD | -
L-ribulose-5-phosphate 3-epimerase | L-Ribulose 5-phosphate ⇌ L-Xylulose 5-phosphate | cytoplasm | - | 1203258.5.101_38.peg or 1203258.5.848_38.peg | -
L-ribulose-phosphate 4-epimerase | L-Ribulose 5-phosphate ⇌ D-xylulose 5-phosphate(2-) | cytoplasm | 5.1.3.4 | WP_005717627.1 or LRHMDP2_RS07410 or LRHMDP2_RS07465 | -
Rhamnulokinase | ATP + L-xylulose ⇌ ADP + proton + L-Xylulose 1-phosphate | cytoplasm | 2.7.1.5 | LRHMDP2_RS07180 or WP_005717694.1 or LRHMDP2_RS07155 or WP_005717684.1 | -
Rhamnulose-1-phosphate aldolase (xylulose-1-phosphate) | L-Xylulose 1-phosphate → Dihydroxyacetone phosphate + glycolaldehyde | cytoplasm | 4.1.2.19 | LRHMDP2_RS07490 or LRHMDP2_RS05170 | -
UDP galactose:undecaprenyl-phosphate galactose phosphotransferase | Undecaprenyl phosphate + UDP-D-galactose(2-) ⇌ alpha-D-Galactosyl-diphosphoundecaprenol + UMP | cytoplasm | - | LRHMDP2_RS10880 or WP_005715255.1 | -
UDP-glucose 4,6-hydro-lyase (UDP-4-dehydro-6-deoxy-D-glucose-forming) | UDPglucose ⇌ Water + UDP-4-dehydro-6-deoxy-D-glucose | cytoplasm | - | LRHMDP2_RS04525 or WP_005716440.1 | -
UDPglucoseNAD+ oxidoreductase | Water + 2 Nicotinamide adenine dinucleotide + UDPglucose ⇌ 3 proton + 2 Nicotinamide adenine dinucleotide - reduced + UDP-D-glucuronate | cytoplasm | 1.1.1.22 | - | -
xylose isomerase | aldehydo-D-xylose ⇌ D-xylulose | cytoplasm | 5.3.1.5 | EL173_RS05980 or LRHMDP2_RS05940 | -